Ubiquinone and other terpenoid-quinone biosynthesis - Escherichia coli KO11FL
KEGG pathway ekf00130
Organism: Escherichia coli KO11FL (Prokaryotes > Bacteria > Enterobacteria > Escherichia)
Genes are placed on KEGG's reference pathway by orthology. The organism may not use every step.
Class: Metabolism > Metabolism of cofactors and vitamins

Menaquinone biosynthesis, chorismate (+ polyprenyl-PP) => menaquinol (module M00116, complete in this genome):
(1) Chorismate <=> Isochorismate (R01717, EC 5.4.4.2). Catalysed by isochorismate synthase: entC (KO11_20700); menaquinone-specific isochorismate synthase: menF (KO11_11355).
(2) Isochorismate => 2-Succinyl-5-enolpyruvyl-6-hydroxy-3-cyclohexene-1-carboxylate. Isochorismate + 2-Oxoglutarate <=> 2-Succinyl-5-enolpyruvyl-6-hydroxy-3-cyclohexene-1-carboxylate + CO2 (R08165, EC 2.2.1.9). Catalysed by 2-succinyl-5-enolpyruvyl-6-hydroxy-3-cyclohexene-1-carboxylate synthase: menD (KO11_11360).
(3) 2-Succinyl-5-enolpyruvyl-6-hydroxy-3-cyclohexene-1-carboxylate => (1R,6R)-6-Hydroxy-2-succinylcyclohexa-2,4-diene-1-carboxylate. 2-Succinyl-5-enolpyruvyl-6-hydroxy-3-cyclohexene-1-carboxylate <=> (1R,6R)-6-Hydroxy-2-succinylcyclohexa-2,4-diene-1-carboxylate + Pyruvate (R08166, EC 4.2.99.20). Catalysed by 2-succinyl-6-hydroxy-2,4-cyclohexadiene-1-carboxylate synthase: yfbB (KO11_11365).
(4) (1R,6R)-6-Hydroxy-2-succinylcyclohexa-2,4-diene-1-carboxylate => 2-Succinylbenzoate. 2-Succinylbenzoate + H2O <=> (1R,6R)-6-Hydroxy-2-succinylcyclohexa-2,4-diene-1-carboxylate (R04031, EC 4.2.1.113). Catalysed by o-succinylbenzoate synthase: menC (KO11_11375).
(5) 2-Succinylbenzoate => 2-Succinylbenzoyl-CoA. ATP + 2-Succinylbenzoate + CoA <=> AMP + Diphosphate + 2-Succinylbenzoyl-CoA (R04030, EC 6.2.1.26). Catalysed by o-succinylbenzoate---CoA ligase: menE (KO11_11380).
(6) 2-Succinylbenzoyl-CoA <=> 1,4-Dihydroxy-2-naphthoyl-CoA. 2-Succinylbenzoyl-CoA <=> 1,4-Dihydroxy-2-naphthoyl-CoA + H2O (R07263, EC 4.1.3.36). Catalysed by naphthoate synthase: menB (KO11_11370).
(7) 1,4-Dihydroxy-2-naphthoyl-CoA => 1,4-Dihydroxy-2-naphthoate. 1,4-Dihydroxy-2-naphthoyl-CoA + H2O <=> 1,4-Dihydroxy-2-naphthoate + CoA (R07262, EC 3.1.2.28). Catalysed by 1,4-dihydroxy-2-naphthoyl-CoA hydrolase: ydiI (KO11_14315).
(8) 1,4-Dihydroxy-2-naphthoate + all-trans-Polyprenyl diphosphate => Demethylmenaquinol. all-trans-Polyprenyl diphosphate + 1,4-Dihydroxy-2-naphthoate <=> Demethylmenaquinol + Diphosphate + CO2 (R10757, EC 2.5.1.74). Catalysed by 1,4-dihydroxy-2-naphthoate polyprenyltransferase: menA (KO11_02705).
(9) Demethylmenaquinol => Menaquinol. Demethylmenaquinol + S-Adenosyl-L-methionine <=> Menaquinol + S-Adenosyl-L-homocysteine (R09736, EC 2.1.1.163). Catalysed by demethylmenaquinone methyltransferase / 2-methoxy-6-polyprenyl-1,4-benzoquinol methylase: ubiE (KO11_04180).

Ubiquinone biosynthesis, prokaryotes, chorismate (+ polyprenyl-PP) => ubiquinol (module M00117, complete in this genome):
(1) Chorismate <=> 4-Hydroxybenzoate. 4-Hydroxybenzoate + Pyruvate <=> Chorismate (R01302, EC 4.1.3.40). Catalysed by chorismate lyase: ubiC (KO11_02165).
(2) 4-Hydroxybenzoate + all-trans-Polyprenyl diphosphate => 4-Hydroxy-3-polyprenylbenzoate. all-trans-Polyprenyl diphosphate + 4-Hydroxybenzoate <=> 4-Hydroxy-3-polyprenylbenzoate + Diphosphate (R05000, EC 2.5.1.39). Catalysed by 4-hydroxybenzoate polyprenyltransferase: ubiA (KO11_02160).
(3) 4-Hydroxy-3-polyprenylbenzoate => 2-Polyprenylphenol. 2-Polyprenylphenol + CO2 <=> 4-Hydroxy-3-polyprenylbenzoate (R04985, EC 4.1.1.98). Catalysed by 4-hydroxy-3-polyprenylbenzoate decarboxylase: ubiD (KO11_04225); flavin prenyltransferase: ubiX (KO11_11140), KO11_09280.
(4) 2-Polyprenylphenol => 2-Polyprenyl-6-hydroxyphenol. 2-Polyprenylphenol + NADPH + H+ + Oxygen <=> 2-Polyprenyl-6-hydroxyphenol + NADP+ + H2O (R08768, EC 1.14.13.240). Catalysed by 2-polyprenylphenol 6-hydroxylase: visC (KO11_08235).
(5) 2-Polyprenyl-6-hydroxyphenol => 2-Polyprenyl-6-methoxyphenol. 2-Polyprenyl-6-hydroxyphenol + S-Adenosyl-L-methionine <=> 2-Polyprenyl-6-methoxyphenol + S-Adenosyl-L-homocysteine (R08769, EC 2.1.1.222). Catalysed by 2-polyprenyl-6-hydroxyphenyl methylase / 3-demethylubiquinone-9 3-methyltransferase: ubiG (KO11_11505).
(6) 2-Polyprenyl-6-methoxyphenol => 2-Methoxy-6-all-trans-polyprenyl-1,4-benzoquinol. 2-Polyprenyl-6-methoxyphenol + Oxygen <=> 2-Methoxy-6-all-trans-polyprenyl-1,4-benzoquinol + H2O (R12658, EC 1.14.13.-). Catalysed by 2-octaprenyl-6-methoxyphenol hydroxylase: ubiH (KO11_08230).
(7) 2-Methoxy-6-all-trans-polyprenyl-1,4-benzoquinol => 5-Methoxy-2-methyl-3-(all-trans-polyprenyl)benzene-1,4-diol. S-Adenosyl-L-methionine + 2-Methoxy-6-all-trans-polyprenyl-1,4-benzoquinol <=> S-Adenosyl-L-homocysteine + 5-Methoxy-2-methyl-3-(all-trans-polyprenyl)benzene-1,4-diol (R09737, EC 2.1.1.201). Catalysed by demethylmenaquinone methyltransferase / 2-methoxy-6-polyprenyl-1,4-benzoquinol methylase: ubiE.
(8) 5-Methoxy-2-methyl-3-(all-trans-polyprenyl)benzene-1,4-diol => 3-Demethylubiquinol. 5-Methoxy-2-methyl-3-(all-trans-polyprenyl)benzene-1,4-diol + Reduced acceptor + Oxygen <=> 3-Demethylubiquinol + Acceptor + H2O (R12067, EC 1.14.99.60). Catalysed by 3-demethoxyubiquinol 3-hydroxylase: ubiF (KO11_20355).
(9) 3-Demethylubiquinol => Ubiquinol. S-Adenosyl-L-methionine + 3-Demethylubiquinol <=> S-Adenosyl-L-homocysteine + Ubiquinol (R12657, EC 2.1.1.64). Catalysed by 2-polyprenyl-6-hydroxyphenyl methylase / 3-demethylubiquinone-9 3-methyltransferase: ubiG.

Further reactions:
- Phylloquinone => Phylloquinol. Phylloquinone + NADH + H+ <=> Phylloquinol + NAD+ (R03816, EC 1.6.5.2). Catalysed by NAD(P)H dehydrogenase (quinone): wrbA (KO11_17700); NAD(P)H dehydrogenase (quinone): qorB (KO11_22700).
- Links 2-Polyprenyl-3-methyl-6-methoxy-1,4-benzoquinone and 2-Polyprenyl-3-methyl-5-hydroxy-6-methoxy-1,4-benzoquinone. 2-Polyprenyl-3-methyl-6-methoxy-1,4-benzoquinone + Reduced acceptor + Oxygen <=> 2-Polyprenyl-3-methyl-5-hydroxy-6-methoxy-1,4-benzoquinone + Acceptor + H2O (R08775, EC 1.14.13.-). Catalysed by 3-demethoxyubiquinol 3-hydroxylase: ubiF.
- Menaquinone => Menaquinol. Menaquinone + H+ + NADH <=> Menaquinol + NAD+ (R02964, EC 1.6.5.2). Catalysed by NAD(P)H dehydrogenase (quinone): wrbA; NAD(P)H dehydrogenase (quinone): qorB.
- 2-Polyprenyl-6-methoxyphenol + Oxygen <=> 2-Polyprenyl-6-methoxy-1,4-benzoquinone + H2O (R08773, EC 1.14.13.-). Catalysed by 2-octaprenyl-6-methoxyphenol hydroxylase: ubiH.
- 2-Polyprenyl-6-methoxy-1,4-benzoquinone + S-Adenosyl-L-methionine <=> 2-Polyprenyl-3-methyl-6-methoxy-1,4-benzoquinone + S-Adenosyl-L-homocysteine (R08774). Catalysed by demethylmenaquinone methyltransferase / 2-methoxy-6-polyprenyl-1,4-benzoquinol methylase: ubiE.

Modules complete in this genome:
- Menaquinone biosynthesis, chorismate (+ polyprenyl-PP) => menaquinol (M00116)
- Ubiquinone biosynthesis, prokaryotes, chorismate (+ polyprenyl-PP) => ubiquinol (M00117)
- Ubiquinone biosynthesis, O2-independent, prokaryotes, chorismate (+ polyprenyl-PP) => ubiquinol (M00989)
